504.11 (emmamglass/PATHGENN): Sulfur metabolism
Organism: Kingella kingae
3 reactions and 3 genes.
The model file names no subsystems; reactions are grouped by the subsystem or pathway that their identifiers have in BiGG, VMH, KEGG or MetaCyc, so a group may be only a fragment of its pathway.
Identifiers like mthm:FZP57_04195 are KEGG genes, often of other species, which seem to stand in for this genome's matching genes.

1. Phosphoadenylyl-Sulfate Reductase (Thioredoxin) (rxn33736_c), EC 1.8.4.8
   3-phosphoadenylylsulfate + trdrd <-> Adenosine 3-5-bisphosphate + H+ + Sulfite + trdox  (cytosol)
   Genes: mthm:FZP57_04195 or thf:MA03_06260

2. alkanesulfonate, reduced-FMN:oxygen oxidoreductase (rxn07204_c), EC 1.14.14.5
   Alkanesulfonate + O2 + FMNH2 <-> H2O + FMN + Sulfite + RCHO  (cytosol)
   Genes: pam:PANA_1376

3. L-Homocysteine Hydrogen-Sulfide-Lyase (Deaminating; 2-Oxobutanoate-Forming) (rxn00949_c), EC 4.4.1.2
   H2O + Homocysteine -> NH3 + H+ + 2-Oxobutyrate + H2S  (cytosol)

Genes: mthm:FZP57_04195, thf:MA03_06260, pam:PANA_1376